D-Glutamine and D-glutamate metabolism in an organism or community that the file does not name
Subsystem of Bacteroidota (hariszaf/metabolic_toy_model), a genome-scale metabolic model of an organism or community that the file does not name. It holds 3 reactions and 3 genes.
The model file names no subsystems; reactions are grouped by the subsystem or pathway that their identifiers have in BiGG, VMH, KEGG or MetaCyc, so a group may be only a fragment of its pathway.

1. UDP-N-acetylmuramate:L-alanine ligase (ADP-forming) (rxn02286_c0), EC 6.3.2.8
   ATP + L-Alanine + UDP-MurNAc => ADP + Phosphate + H+ + UDP-N-acetylmuramoyl-L-alanine  (cytosol)
   Genes: ENSB:sVA2Nztt2h9sUmQ

2. UDP-N-acetylmuramoyl-L-alanine:D-glutamate ligase(ADP-forming) (rxn02008_c0), EC 6.3.2.9
   ATP + D-Glutamate + UDP-N-acetylmuramoyl-L-alanine => ADP + Phosphate + H+ + UDP-N-acetylmuramoyl-L-alanyl-D-glutamate  (cytosol)
   Genes: ENSB:NrIPL4PLfMSiG5o

3. glutamate racemase (rxn00193_c0), EC 5.1.1.3
   L-Glutamate <=> D-Glutamate  (cytosol)
   Genes: ENSB:-hmo9Bwu0EK6a5f

Genes: ENSB:sVA2Nztt2h9sUmQ, ENSB:NrIPL4PLfMSiG5o, ENSB:-hmo9Bwu0EK6a5f